A KEGG organism pathway
Organism: Ignatzschineria larvae (Prokaryotes > Bacteria > other Gammaproteobacteria > Ignatzschineria)
Projected from a reference pathway through KEGG orthologs, so not all of it need apply to this organism.
Only part of this genome's gene assignments is listed here. (part 4 of 4)

[Further reactions]
- Dihydrofolate <=> Folate. Dihydrofolate + NAD+ <=> Folate + NADH + H+ (R02235, EC 1.5.1.3). Catalysed by dihydrofolate reductase: folA.
- Folate <=> Tetrahydrofolate. Tetrahydrofolate + 2 NAD+ <=> Folate + 2 NADH + 2 H+ (R00937, EC 1.5.1.3). Catalysed by dihydrofolate reductase: folA.
- Tetrahydrofolate <=> 10-Formyltetrahydrofolate. 10-Formyltetrahydrofolate + H2O <=> Formate + Tetrahydrofolate (R00944, EC 3.5.1.10). Catalysed by formyltetrahydrofolate deformylase: purU (WMO13_01535).
- Tetrahydrofolate <=> 10-Formyltetrahydrofolate. L-Methionyl-tRNA + 10-Formyltetrahydrofolate <=> Tetrahydrofolate + N-Formylmethionyl-tRNA (R03940, EC 2.1.2.9). Catalysed by methionyl-tRNA formyltransferase: fmt (WMO13_03300).
- Tetrahydrofolate <=> 5,10-Methenyltetrahydrofolate. 5'-Phosphoribosylglycinamide + 5,10-Methenyltetrahydrofolate + H2O <=> 5'-Phosphoribosyl-N-formylglycinamide + Tetrahydrofolate (R04326, EC 2.1.2.2). Catalysed by phosphoribosylglycinamide formyltransferase 1: purN.
- Folate <=> Tetrahydrofolate. Tetrahydrofolate + 2 NADP+ <=> Folate + 2 NADPH + 2 H+ (R00940, EC 1.5.1.3). Catalysed by dihydrofolate reductase: folA.
- Dihydrofolate <=> Folate. Dihydrofolate + NADP+ <=> Folate + NADPH + H+ (R02236, EC 1.5.1.3). Catalysed by dihydrofolate reductase: folA.
- AMP <=> Adenine. AMP + H2O <=> Adenine + D-Ribose 5-phosphate (R00182, EC 3.2.2.4). Catalysed by pyrimidine/purine-5'-nucleotide nucleosidase: ppnN (WMO13_10410).
- Adenosine <=> Adenine. Adenosine + Orthophosphate <=> Adenine + alpha-D-Ribose 1-phosphate (R01561, EC 2.4.2.1). Catalysed by purine-nucleoside phosphorylase: WMO13_04030; purine-nucleoside phosphorylase: deoD; purine-nucleoside/S-methyl-5'-thioadenosine phosphorylase / adenosine deaminase: pgeF.
- AMP <=> Adenine. AMP + Diphosphate <=> Adenine + 5-Phospho-alpha-D-ribose 1-diphosphate (R00190, EC 2.4.2.7). Catalysed by adenine phosphoribosyltransferase: WMO13_07220.
- ATP <=> AMP. ATP + H2O <=> AMP + Diphosphate (R00087, EC 3.6.1.9). Catalysed by nucleoside triphosphate diphosphatase: mazG.
- dATP <=> dADP. dATP + Pyruvate <=> dADP + Phosphoenolpyruvate (R01138, EC 2.7.1.40). Catalysed by pyruvate kinase: pyk.
- dAMP <=> Deoxyadenosine. dAMP + H2O <=> Deoxyadenosine + Orthophosphate (R02088, EC 3.1.3.5). Catalysed by 5'-nucleotidase / UDP-sugar diphosphatase: WMO13_05935.
- Deoxyadenosine <=> Adenine. Deoxyadenosine + Orthophosphate <=> Adenine + 2-Deoxy-D-ribose 1-phosphate (R02557, EC 2.4.2.1). Catalysed by purine-nucleoside phosphorylase: WMO13_04030; purine-nucleoside phosphorylase: deoD.
- 1-(5'-Phosphoribosyl)-5-amino-4-imidazolecarboxamide <=> 5-Amino-4-imidazolecarboxyamide. 1-(5'-Phosphoribosyl)-5-amino-4-imidazolecarboxamide + Diphosphate <=> 5-Amino-4-imidazolecarboxyamide + 5-Phospho-alpha-D-ribose 1-diphosphate (R04378, EC 2.4.2.7). Catalysed by adenine phosphoribosyltransferase: WMO13_07220.
- Hypoxanthine <=> Deoxyinosine. Deoxyinosine + Orthophosphate <=> Hypoxanthine + 2-Deoxy-D-ribose 1-phosphate (R02748, EC 2.4.2.1). Catalysed by purine-nucleoside phosphorylase: WMO13_04030; purine-nucleoside phosphorylase: deoD.
- Dimethylallyl diphosphate <=> tRNA containing 6-isopentenyladenosine. Dimethylallyl diphosphate + tRNA adenine <=> Diphosphate + tRNA containing 6-isopentenyladenosine (R01122, EC 2.5.1.75). Catalysed by tRNA dimethylallyltransferase: miaA (WMO13_09295).
- 2-Oxobutanoate <=> Propanoyl-CoA. 2-Oxobutanoate + CoA <=> Propanoyl-CoA + Formate (R06987, EC 2.3.1.54). Catalysed by formate C-acetyltransferase: pflB.
- D-Fructose 1-phosphate <=> Glycerone phosphate. D-Fructose 1-phosphate <=> Glycerone phosphate + D-Glyceraldehyde (R02568, EC 4.1.2.13). Catalysed by fructose-bisphosphate aldolase, class II: fbaA.
- CTP <=> CMP. CTP + H2O <=> CMP + Diphosphate (R00515, EC 3.6.1.9). Catalysed by nucleoside triphosphate diphosphatase: mazG.
- CMP <=> Cytosine. CMP + H2O <=> Cytosine + D-Ribose 5-phosphate (R00510, EC 3.2.2.10). Catalysed by pyrimidine/purine-5'-nucleotide nucleosidase: ppnN.
- CMP <=> Cytidine. CMP + H2O <=> Cytidine + Orthophosphate (R00511, EC 3.1.3.5). Catalysed by 5'-nucleotidase / UDP-sugar diphosphatase: WMO13_05935.
- Cytidine <=> Cytosine. Cytidine + Orthophosphate <=> Cytosine + alpha-D-Ribose 1-phosphate (R02296, EC 2.4.2.2). Catalysed by pyrimidine-nucleoside phosphorylase: WMO13_06835.
- CDP <=> CMP. ATP + CMP <=> ADP + CDP (R00512, EC 2.7.4.25). Catalysed by CMP/dCMP kinase: cmk (WMO13_09080).
- dCTP <=> dUTP. dCTP + H2O <=> dUTP + Ammonia (R02325, EC 3.5.4.13). Catalysed by dCTP deaminase: dcd (WMO13_08390).
- dUDP <=> dUMP. ATP + dUMP <=> ADP + dUDP (R02098, EC 2.7.4.9). Catalysed by dTMP kinase: tmk.
- L-Lysine <=> (3S)-3,6-Diaminohexanoate (R00461, EC 5.4.3.2). Catalysed by lysine 2,3-aminomutase: WMO13_09300.
- L-Serine <=> 5,10-Methylenetetrahydromethanopterin. L-Serine + 5,6,7,8-Tetrahydromethanopterin <=> 5,10-Methylenetetrahydromethanopterin + Glycine + H2O (R09099, EC 2.1.2.1). Catalysed by glycine hydroxymethyltransferase: glyA.
- Chitobiose <=> N-Acetyl-D-glucosamine. Chitobiose + H2O <=> 2 N-Acetyl-D-glucosamine (R00022, EC 3.2.1.52). Catalysed by beta-N-acetylhexosaminidase: nagZ (WMO13_02375).
- Uroporphyrinogen I <=> Coproporphyrinogen I. Uroporphyrinogen I <=> Coproporphyrinogen I + 4 CO2 (R04972, EC 4.1.1.37). Catalysed by uroporphyrinogen decarboxylase: hemE.
- Heme <=> Heme O. Heme + H2O + trans,trans-Farnesyl diphosphate <=> Heme O + Diphosphate (R07411, EC 2.5.1.141). Catalysed by heme o synthase: cyoE (WMO13_08965).
- Hydroxyproline <=> L-1-Pyrroline-3-hydroxy-5-carboxylate. Hydroxyproline + NAD+ <=> L-1-Pyrroline-3-hydroxy-5-carboxylate + NADH + H+ (R03291, EC 1.5.1.2). Catalysed by pyrroline-5-carboxylate reductase: proC.
- Hydroxyproline <=> L-1-Pyrroline-3-hydroxy-5-carboxylate. Hydroxyproline + NADP+ <=> L-1-Pyrroline-3-hydroxy-5-carboxylate + NADPH + H+ (R03293, EC 1.5.1.2). Catalysed by pyrroline-5-carboxylate reductase: proC.
- alpha-D-Ribose 1-phosphate <=> D-Ribose 5-phosphate (R01057, EC 5.4.2.7). Catalysed by phosphopentomutase: deoB (WMO13_04045).
- UMP <=> UTP. UTP + H2O <=> UMP + Diphosphate (R00662, EC 3.6.1.9). Catalysed by nucleoside triphosphate diphosphatase: mazG.
- UMP <=> Uridine. UMP + H2O <=> Uridine + Orthophosphate (R00963, EC 3.1.3.5). Catalysed by 5'-nucleotidase / UDP-sugar diphosphatase: WMO13_05935.
- UMP <=> Uracil. UMP + Diphosphate <=> Uracil + 5-Phospho-alpha-D-ribose 1-diphosphate (R00966, EC 2.4.2.9). Catalysed by uracil phosphoribosyltransferase: upp (WMO13_07245).
- UMP <=> Uracil. UMP + H2O <=> Uracil + D-Ribose 5-phosphate (R12955, EC 3.2.2.10). Catalysed by pyrimidine/purine-5'-nucleotide nucleosidase: ppnN.
- Thiamin diphosphate <=> Thiamin monophosphate. Thiamin diphosphate + H2O <=> Thiamin monophosphate + Orthophosphate (R00615, EC 3.6.1.-). Catalysed by ribosome biogenesis GTPase / thiamine phosphate phosphatase: rsgA.
- 2-Polyprenyl-6-methoxyphenol <=> 2-Polyprenyl-6-methoxy-1,4-benzoquinone. 2-Polyprenyl-6-methoxyphenol + Oxygen <=> 2-Polyprenyl-6-methoxy-1,4-benzoquinone + H2O (R08773, EC 1.14.13.-). Catalysed by 2-octaprenyl-6-methoxyphenol hydroxylase: WMO13_08380.
- 2-Polyprenyl-6-methoxy-1,4-benzoquinone <=> 2-Polyprenyl-3-methyl-6-methoxy-1,4-benzoquinone. 2-Polyprenyl-6-methoxy-1,4-benzoquinone + S-Adenosyl-L-methionine <=> 2-Polyprenyl-3-methyl-6-methoxy-1,4-benzoquinone + S-Adenosyl-L-homocysteine (R08774). Catalysed by demethylmenaquinone methyltransferase / 2-methoxy-6-polyprenyl-1,4-benzoquinol methylase: ubiE.
- Links Ubiquinol and Ubiquinone. 2 Ubiquinol + Oxygen + 4 H+ <=> 2 Ubiquinone + 2 H2O + 4 H+ (R11325, EC 7.1.1.7). Catalysed by cytochrome bd ubiquinol oxidase subunit II: WMO13_02400.
- Links Ubiquinol and Ubiquinone. 2 Ubiquinol + Oxygen + 8 H+ <=> 2 Ubiquinone + 2 H2O + 8 H+ (R11335, EC 7.1.1.3). Catalysed by cytochrome o ubiquinol oxidase subunit II: cyoA (WMO13_08945).
- meso-2,6-Diaminoheptanedioate <=> UDP-N-acetylmuramoyl-L-alanyl-gamma-D-glutamyl-meso-2,6-diaminopimelate. ATP + UDP-N-acetylmuramoyl-L-alanyl-D-glutamate + meso-2,6-Diaminoheptanedioate <=> ADP + Orthophosphate + UDP-N-acetylmuramoyl-L-alanyl-gamma-D-glutamyl-meso-2,6-diaminopimelate (R02788, EC 6.3.2.13). Catalysed by UDP-N-acetylmuramoyl-L-alanyl-D-glutamate--2,6-diaminopimelate ligase: WMO13_03250.
- UDP-N-acetylmuramoyl-L-alanyl-gamma-D-glutamyl-meso-2,6-diaminopimelate <=> UDP-N-acetylmuramoyl-L-alanyl-D-glutamyl-6-carboxy-L-lysyl-D-alanyl-D-alanine. ATP + UDP-N-acetylmuramoyl-L-alanyl-gamma-D-glutamyl-meso-2,6-diaminopimelate + D-Alanyl-D-alanine <=> ADP + Orthophosphate + UDP-N-acetylmuramoyl-L-alanyl-D-glutamyl-6-carboxy-L-lysyl-D-alanyl-D-alanine (R04617, EC 6.3.2.10). Catalysed by UDP-N-acetylmuramoyl-tripeptide--D-alanyl-D-alanine ligase: murF (WMO13_03255).
- UDP-N-acetylmuramoyl-L-alanyl-D-glutamyl-6-carboxy-L-lysyl-D-alanyl-D-alanine <=> Undecaprenyl-diphospho-N-acetylmuramoyl-L-alanyl-D-glutamyl-meso-2,6-diaminopimeloyl-D-alanyl-D-alanine. UDP-N-acetylmuramoyl-L-alanyl-D-glutamyl-6-carboxy-L-lysyl-D-alanyl-D-alanine + di-trans,poly-cis-Undecaprenyl phosphate <=> UMP + Undecaprenyl-diphospho-N-acetylmuramoyl-L-alanyl-D-glutamyl-meso-2,6-diaminopimeloyl-D-alanyl-D-alanine (R05630, EC 2.7.8.13). Catalysed by phospho-N-acetylmuramoyl-pentapeptide-transferase: mraY (WMO13_03260).
- Undecaprenyl-diphospho-N-acetylmuramoyl-L-alanyl-D-glutamyl-meso-2,6-diaminopimeloyl-D-alanyl-D-alanine <=> Undecaprenyl-diphospho-N-acetylmuramoyl-(N-acetylglucosamine)-L-alanyl-D-glutamyl-meso-2,6-diaminopimeloyl-D-alanyl-D-alanine. Undecaprenyl-diphospho-N-acetylmuramoyl-L-alanyl-D-glutamyl-meso-2,6-diaminopimeloyl-D-alanyl-D-alanine + UDP-N-acetyl-alpha-D-glucosamine <=> Undecaprenyl-diphospho-N-acetylmuramoyl-(N-acetylglucosamine)-L-alanyl-D-glutamyl-meso-2,6-diaminopimeloyl-D-alanyl-D-alanine + UDP (R05032, EC 2.4.1.227). Catalysed by UDP-N-acetylglucosamine--N-acetylmuramyl-(pentapeptide) pyrophosphoryl-undecaprenol N-acetylglucosamine transferase: murG (WMO13_01960).
- UDP-glucose <=> D-Glucose 1-phosphate. UDP-glucose + H2O <=> UMP + D-Glucose 1-phosphate (R00287, EC 3.6.1.9). Catalysed by nucleoside triphosphate diphosphatase: mazG.
- Nicotinate D-ribonucleotide <=> Deamino-NAD+. Deamino-NAD+ + H2O <=> AMP + Nicotinate D-ribonucleotide (R03004, EC 3.6.1.9). Catalysed by nucleoside triphosphate diphosphatase: mazG.
- Nicotinate D-ribonucleotide <=> Nicotinate D-ribonucleoside. Nicotinate D-ribonucleotide + H2O <=> Nicotinate D-ribonucleoside + Orthophosphate (R03346, EC 3.1.3.5). Catalysed by 5'-nucleotidase / UDP-sugar diphosphatase: WMO13_05935.
- Nicotinate D-ribonucleoside <=> Nicotinate. Nicotinate D-ribonucleoside + Orthophosphate <=> Nicotinate + alpha-D-Ribose 1-phosphate + H+ (R02295, EC 2.4.2.1). Catalysed by purine-nucleoside phosphorylase: WMO13_04030; purine-nucleoside phosphorylase: deoD.
- NAD+ <=> NADP+. NADPH + NAD+ + H+ <=> NADP+ + NADH + H+ (R13176, EC 7.1.1.1). Catalysed by proton-translocating NAD(P)+ transhydrogenase subunit beta: WMO13_00085.
- dGDP <=> dGTP. dGTP + Pyruvate <=> dGDP + Phosphoenolpyruvate (R01858, EC 2.7.1.40). Catalysed by pyruvate kinase: pyk.
- dGDP <=> dGMP. ATP + dGMP <=> ADP + dGDP (R02090, EC 2.7.4.8). Catalysed by guanylate kinase: gmk.
- dCDP <=> dCMP. ATP + dCMP <=> ADP + dCDP (R01665, EC 2.7.4.25). Catalysed by CMP/dCMP kinase: cmk.
- L-Alanine <=> D-Alanine (R00401, EC 5.1.1.1). Catalysed by alanine racemase: alr (WMO13_08990).
- Formate <=> CO2. Formate + NAD+ <=> H+ + CO2 + NADH (R00519, EC 1.17.1.9). Catalysed by formate dehydrogenase major subunit: fdnG (WMO13_05980); formate dehydrogenase iron-sulfur subunit: fdxH (WMO13_05985).
- Indole <=> L-Tryptophan. L-Serine + Indole <=> L-Tryptophan + H2O (R00674, EC 4.2.1.20). Catalysed by tryptophan synthase alpha chain: trpA.
- Pyridoxamine phosphate <=> Pyridoxamine. ATP + Pyridoxamine <=> ADP + Pyridoxamine phosphate (R02493, EC 2.7.1.35). Catalysed by pyridoxine kinase: thiD.
- O-Phospho-L-serine <=> L-Cysteine. O-Phospho-L-serine + Hydrogen sulfide <=> L-Cysteine + Orthophosphate (R07274, EC 2.5.1.47). Catalysed by cysteine synthase: cysK.
- Thymine <=> Thymidine. Thymidine + Orthophosphate <=> Thymine + 2-Deoxy-D-ribose 1-phosphate (R01570, EC 2.4.2.2). Catalysed by pyrimidine-nucleoside phosphorylase: WMO13_06835.
- dTTP <=> dTMP. dTTP + H2O <=> dTMP + Diphosphate (R11323, EC 3.6.1.9). Catalysed by nucleoside triphosphate diphosphatase: mazG.
- dTMP <=> Thymine. dTMP + H2O <=> Thymine + 2-Deoxy-D-ribose 1-phosphate (R12956, EC 3.2.2.10). Catalysed by pyrimidine/purine-5'-nucleotide nucleosidase: ppnN.
- Thymidine <=> dTMP. dTMP + H2O <=> Thymidine + Orthophosphate (R01569, EC 3.1.3.5). Catalysed by 5'-nucleotidase / UDP-sugar diphosphatase: WMO13_05935.
- 7,8-Diaminononanoate <=> 8-Amino-7-(carboxyamino)nonanoate. 7,8-Diaminononanoate + CO2 <=> 8-Amino-7-(carboxyamino)nonanoate (R12933, EC 6.3.3.3). Catalysed by dethiobiotin synthetase: bioD.
- (S)-Ureidoglycolate <=> Oxalureate. (S)-Ureidoglycolate + NAD+ <=> Oxalureate + NADH + H+ (R02935, EC 1.1.1.350). Catalysed by ureidoglycolate dehydrogenase (NAD+): allD (WMO13_07360).
- (S)-Ureidoglycolate <=> Oxalureate. (S)-Ureidoglycolate + NADP+ <=> Oxalureate + NADPH + H+ (R02936, EC 1.1.1.154). Catalysed by ureidoglycolate dehydrogenase (NAD+): allD.
- Tetrahydrobiopterin <=> 7,8-Dihydrobiopterin. Tetrahydrobiopterin + NADP+ <=> 7,8-Dihydrobiopterin + NADPH + H+ (R11765, EC 1.5.1.3). Catalysed by dihydrofolate reductase: folA.
- Molybdoenzyme molybdenum cofactor <=> Guanylyl molybdenum cofactor. Molybdoenzyme molybdenum cofactor + GTP <=> Guanylyl molybdenum cofactor + Diphosphate (R11581, EC 2.7.7.77). Catalysed by molybdenum cofactor guanylyltransferase: mobA (WMO13_09185).
- 5-Oxoproline <=> L-Glutamate. ATP + 5-Oxoproline + 2 H2O <=> ADP + Orthophosphate + L-Glutamate (R00251, EC 3.5.2.9). Catalysed by 5-oxoprolinase (ATP-hydrolysing) subunit B: pxpB (WMO13_00360); 5-oxoprolinase (ATP-hydrolysing) subunit C: WMO13_00365.
- 3,4-Dihydroxymandelaldehyde <=> 3,4-Dihydroxyphenylethyleneglycol. 3,4-Dihydroxyphenylethyleneglycol + NAD+ <=> 3,4-Dihydroxymandelaldehyde + NADH + H+ (R04880, EC 1.1.1.1). Catalysed by alcohol dehydrogenase: yiaY (WMO13_08770).
- L-Glutamate 5-semialdehyde <=> L-Glutamate. L-Glutamate 5-semialdehyde + NAD+ + H2O <=> L-Glutamate + NADH + H+ (R00245, EC 1.2.1.88). Catalysed by RHH-type transcriptional regulator, proline utilization regulon repressor / proline dehydrogenase / delta 1-pyrroline-5-carboxylate dehydrogenase: putA.
- sn-Glycerol 3-phosphate <=> Glycerol. ATP + Glycerol <=> ADP + sn-Glycerol 3-phosphate (R00847, EC 2.7.1.30). Catalysed by glycerol kinase: glpK (WMO13_02330).
- sn-Glycerol 3-phosphate <=> 1-Acyl-sn-glycerol 3-phosphate. Acyl phosphate + sn-Glycerol 3-phosphate <=> 1-Acyl-sn-glycerol 3-phosphate + Orthophosphate (R12241, EC 2.3.1.275). Catalysed by acyl phosphate:glycerol-3-phosphate acyltransferase: plsY (WMO13_02755).
- N-Acetyl-D-glucosamine 6-phosphate <=> D-Glucosamine 6-phosphate. N-Acetyl-D-glucosamine 6-phosphate + H2O <=> D-Glucosamine 6-phosphate + Acetate (R02059, EC 3.5.1.25). Catalysed by N-acetylglucosamine-6-phosphate deacetylase: nagA (WMO13_03405).
- N-Acetyl-D-glucosamine 6-phosphate <=> N-Acetylmuramic acid 6-phosphate. (R)-Lactate + N-Acetyl-D-glucosamine 6-phosphate <=> N-Acetylmuramic acid 6-phosphate + H2O (R08555, EC 4.2.1.126). Catalysed by N-acetylmuramic acid 6-phosphate etherase: murQ (WMO13_00185).
- CDP-diacylglycerol <=> Phosphatidylglycerophosphate. CDP-diacylglycerol + sn-Glycerol 3-phosphate <=> CMP + Phosphatidylglycerophosphate (R01801, EC 2.7.8.5). Catalysed by CDP-diacylglycerol---glycerol-3-phosphate 3-phosphatidyltransferase: pgsA (WMO13_03940).
- Cardiolipin <=> Phosphatidylglycerol. 2 Phosphatidylglycerol <=> Cardiolipin + Glycerol (R07390, EC 2.7.8.-). Catalysed by cardiolipin synthase A/B: cls (WMO13_01215).
- D-Glucose 6-phosphate <=> D-Fructose 6-phosphate (R00771, EC 5.3.1.9). Catalysed by glucose-6-phosphate isomerase: pgi.
- Cys-Gly <=> Glycine + L-Cysteine. Cys-Gly + H2O <=> L-Cysteine + Glycine (R00899, EC 3.4.11.2). Catalysed by aminopeptidase N: pepN (WMO13_04690).
- R-S-Cysteinylglycine <=> S-Substituted L-cysteine. R-S-Cysteinylglycine + H2O <=> S-Substituted L-cysteine + Glycine (R04951, EC 3.4.11.2). Catalysed by aminopeptidase N: pepN.
- Glutathione disulfide <=> Glutathione. 2 Glutathione + NADP+ <=> Glutathione disulfide + NADPH + H+ (R00115, EC 1.8.1.7). Catalysed by glutathione reductase (NADPH): gorA (WMO13_00915).
- L-Asparagine <=> L-Aspartate. ATP + L-Aspartate + L-Glutamine + H2O <=> AMP + Diphosphate + L-Asparagine + L-Glutamate (R00578, EC 6.3.5.4). Catalysed by asparagine synthase (glutamine-hydrolysing): WMO13_00605.
- ITP <=> IMP. ITP + H2O <=> IMP + Diphosphate (R00720, EC 3.6.1.66). Catalysed by XTP/dITP diphosphohydrolase: rdgB; nucleoside triphosphate diphosphatase: mazG.
- ITP <=> IDP. ATP + IDP <=> ADP + ITP (R00722, EC 2.7.4.6). Catalysed by nucleoside-diphosphate kinase: ndk.
- Ethanol <=> Acetaldehyde. Ethanol + NAD+ <=> Acetaldehyde + NADH + H+ (R00754, EC 1.1.1.1). Catalysed by alcohol dehydrogenase: yiaY.
- D-Ribose <=> D-Ribose 5-phosphate. ATP + D-Ribose <=> ADP + D-Ribose 5-phosphate (R01051, EC 2.7.1.15). Catalysed by ribokinase: rbsK (WMO13_09535).
- Deoxycytidine <=> dCMP. dCMP + H2O <=> Deoxycytidine + Orthophosphate (R01664, EC 3.1.3.5). Catalysed by 5'-nucleotidase / UDP-sugar diphosphatase: WMO13_05935.
- 2-Keto-D-gluconic acid <=> D-Gluconic acid. D-Gluconic acid + FAD <=> 2-Keto-D-gluconic acid + FADH2 (R01741, EC 1.1.99.3). Catalysed by gluconate 2-dehydrogenase alpha chain: WMO13_08935.
- O-Acetyl-L-homoserine <=> L-Homoserine. Acetyl-CoA + L-Homoserine <=> CoA + O-Acetyl-L-homoserine (R01776, EC 2.3.1.31). Catalysed by homoserine O-succinyltransferase/O-acetyltransferase: metA.
- Nicotinamide-beta-riboside <=> Nicotinamide. Nicotinamide-beta-riboside + Orthophosphate <=> Nicotinamide + alpha-D-Ribose 1-phosphate (R02294, EC 2.4.2.1). Catalysed by purine-nucleoside phosphorylase: WMO13_04030; purine-nucleoside phosphorylase: deoD.
- Nicotinamide-beta-riboside <=> Nicotinamide D-ribonucleotide. Nicotinamide D-ribonucleotide + H2O <=> Nicotinamide-beta-riboside + Orthophosphate (R02323, EC 3.1.3.5). Catalysed by 5'-nucleotidase / UDP-sugar diphosphatase: WMO13_05935.
- Nicotinamide D-ribonucleotide <=> NAD+. NAD+ + H2O <=> AMP + Nicotinamide D-ribonucleotide (R00103, EC 3.6.1.9). Catalysed by nucleoside triphosphate diphosphatase: mazG.
- Deoxyuridine <=> dUMP. dUMP + H2O <=> Deoxyuridine + Orthophosphate (R02102, EC 3.1.3.5). Catalysed by 5'-nucleotidase / UDP-sugar diphosphatase: WMO13_05935.
- Deoxyuridine <=> Uracil. Deoxyuridine + Orthophosphate <=> Uracil + 2-Deoxy-D-ribose 1-phosphate (R02484, EC 2.4.2.2, 2.4.2.1). Catalysed by pyrimidine-nucleoside phosphorylase: WMO13_06835; purine-nucleoside phosphorylase: WMO13_04030; purine-nucleoside phosphorylase: deoD.
- beta-D-Fructose 6-phosphate <=> alpha-D-Glucose 6-phosphate. alpha-D-Glucose 6-phosphate <=> beta-D-Fructose 6-phosphate (R02740, EC 5.3.1.9). Catalysed by glucose-6-phosphate isomerase: pgi.
- 2-Deoxy-D-ribose 1-phosphate <=> 2-Deoxy-D-ribose 5-phosphate (R02749, EC 5.4.2.7). Catalysed by phosphopentomutase: deoB.
- 2-Deoxy-D-ribose 5-phosphate <=> D-Glyceraldehyde 3-phosphate. 2-Deoxy-D-ribose 5-phosphate <=> D-Glyceraldehyde 3-phosphate + Acetaldehyde (R01066, EC 4.1.2.4). Catalysed by deoxyribose-phosphate aldolase: deoC (WMO13_04050).
- 2-Deoxy-D-ribose 5-phosphate <=> Deoxyribose. 2-Deoxy-D-ribose 5-phosphate + ADP <=> Deoxyribose + ATP (R02750, EC 2.7.1.15). Catalysed by ribokinase: rbsK.
- 3-Oxoacyl-[acyl-carrier protein] <=> (3R)-3-Hydroxyacyl-[acyl-carrier protein]. (3R)-3-Hydroxyacyl-[acyl-carrier protein] + NADP+ <=> 3-Oxoacyl-[acyl-carrier protein] + NADPH + H+ (R02767, EC 1.1.1.100). Catalysed by 3-oxoacyl-[acyl-carrier protein] reductase: fabG.
- (3R)-3-Hydroxyacyl-[acyl-carrier protein] <=> trans-2,3-Dehydroacyl-[acyl-carrier protein]. (3R)-3-Hydroxyacyl-[acyl-carrier protein] <=> trans-2,3-Dehydroacyl-[acyl-carrier protein] + H2O (R10208, EC 4.2.1.59). Catalysed by 3-hydroxyacyl-[acyl-carrier protein] dehydratase / trans-2-decenoyl-[acyl-carrier protein] isomerase: fabA; 3-hydroxyacyl-[acyl-carrier-protein] dehydratase: fabZ.
- UDP-N-acetylmuramoyl-L-alanine <=> UDP-N-acetylmuramoyl-L-alanyl-D-glutamate. ATP + UDP-N-acetylmuramoyl-L-alanine + D-Glutamate <=> ADP + Orthophosphate + UDP-N-acetylmuramoyl-L-alanyl-D-glutamate (R02783, EC 6.3.2.9). Catalysed by UDP-N-acetylmuramoylalanine--D-glutamate ligase: murD (WMO13_01950).
- UDP-N-acetylmuramoyl-L-alanyl-gamma-D-glutamyl-L-lysine <=> UDPMurNAc(oyl-L-Ala-D-gamma-Glu-L-Lys-D-Ala-D-Ala). ATP + UDP-N-acetylmuramoyl-L-alanyl-gamma-D-glutamyl-L-lysine + D-Alanyl-D-alanine <=> ADP + Orthophosphate + UDPMurNAc(oyl-L-Ala-D-gamma-Glu-L-Lys-D-Ala-D-Ala) (R04573, EC 6.3.2.10). Catalysed by UDP-N-acetylmuramoyl-tripeptide--D-alanyl-D-alanine ligase: murF.
- UDPMurNAc(oyl-L-Ala-D-gamma-Glu-L-Lys-D-Ala-D-Ala) <=> MurAc(oyl-L-Ala-D-gamma-Glu-L-Lys-D-Ala-D-Ala)-diphospho-undecaprenol. UDPMurNAc(oyl-L-Ala-D-gamma-Glu-L-Lys-D-Ala-D-Ala) + di-trans,poly-cis-Undecaprenyl phosphate <=> UMP + MurAc(oyl-L-Ala-D-gamma-Glu-L-Lys-D-Ala-D-Ala)-diphospho-undecaprenol (R05629, EC 2.7.8.13). Catalysed by phospho-N-acetylmuramoyl-pentapeptide-transferase: mraY.
- MurAc(oyl-L-Ala-D-gamma-Glu-L-Lys-D-Ala-D-Ala)-diphospho-undecaprenol <=> Undecaprenyl-diphospho-N-acetylmuramoyl-(N-acetylglucosamine)-L-alanyl-gamma-D-glutamyl-L-lysyl-D-alanyl-D-alanine. MurAc(oyl-L-Ala-D-gamma-Glu-L-Lys-D-Ala-D-Ala)-diphospho-undecaprenol + UDP-N-acetyl-alpha-D-glucosamine <=> Undecaprenyl-diphospho-N-acetylmuramoyl-(N-acetylglucosamine)-L-alanyl-gamma-D-glutamyl-L-lysyl-D-alanyl-D-alanine + UDP (R05662, EC 2.4.1.227). Catalysed by UDP-N-acetylglucosamine--N-acetylmuramyl-(pentapeptide) pyrophosphoryl-undecaprenol N-acetylglucosamine transferase: murG.
- XTP <=> Xanthosine 5'-phosphate. XTP + H2O <=> Xanthosine 5'-phosphate + Diphosphate (R02720, EC 3.6.1.66). Catalysed by XTP/dITP diphosphohydrolase: rdgB.
- UDP-N-acetylmuramoyl-L-alanine <=> UDP-N-acetylmuramate. ATP + UDP-N-acetylmuramate + L-Alanine <=> ADP + Orthophosphate + UDP-N-acetylmuramoyl-L-alanine (R03193, EC 6.3.2.8). Catalysed by UDP-N-acetylmuramate--alanine ligase: murC (WMO13_01965).
- 2',3'-Cyclic AMP <=> 3'-AMP. 2',3'-Cyclic AMP + H2O <=> 3'-AMP (R03537, EC 3.1.4.16). Catalysed by 2',3'-cyclic-nucleotide 2'-phosphodiesterase / 3'-nucleotidase: WMO13_00425.
- 3'-AMP <=> Adenosine. 3'-AMP + H2O <=> Adenosine + Orthophosphate (R01562, EC 3.1.3.6). Catalysed by 2',3'-cyclic-nucleotide 2'-phosphodiesterase / 3'-nucleotidase: WMO13_00425.
- 2',3'-Cyclic UMP <=> 3'-UMP. 2',3'-Cyclic UMP + H2O <=> 3'-UMP (R03538, EC 3.1.4.16). Catalysed by 2',3'-cyclic-nucleotide 2'-phosphodiesterase / 3'-nucleotidase: WMO13_00425.
- 3'-UMP <=> Uridine. 3'-UMP + H2O <=> Uridine + Orthophosphate (R01877, EC 3.1.3.6). Catalysed by 2',3'-cyclic-nucleotide 2'-phosphodiesterase / 3'-nucleotidase: WMO13_00425.
- Glutaminyl-tRNA <=> L-Glutamyl-tRNA(Gln). Glutaminyl-tRNA + L-Glutamate + Orthophosphate + ADP <=> L-Glutamyl-tRNA(Gln) + L-Glutamine + ATP + H2O (R03905, EC 6.3.5.7). Catalysed by aspartyl-tRNA(Asn)/glutamyl-tRNA(Gln) amidotransferase subunit A: gatA (WMO13_03795); aspartyl-tRNA(Asn)/glutamyl-tRNA(Gln) amidotransferase subunit B: gatB (WMO13_03800); aspartyl-tRNA(Asn)/glutamyl-tRNA(Gln) amidotransferase subunit C: gatC (WMO13_03790).
- 2',3'-Cyclic CMP <=> 3'-CMP. 2',3'-Cyclic CMP + H2O <=> 3'-CMP (R03929, EC 3.1.4.16). Catalysed by 2',3'-cyclic-nucleotide 2'-phosphodiesterase / 3'-nucleotidase: WMO13_00425.
- 3'-CMP <=> Cytidine. 3'-CMP + H2O <=> Cytidine + Orthophosphate (R02370, EC 3.1.3.6). Catalysed by 2',3'-cyclic-nucleotide 2'-phosphodiesterase / 3'-nucleotidase: WMO13_00425.
- Selenohomocysteine <=> L-Selenomethionine. Selenohomocysteine + 5-Methyltetrahydropteroyltri-L-glutamate <=> L-Selenomethionine + Tetrahydropteroyltri-L-glutamate (R09365, EC 2.1.1.13, 2.1.1.14). Catalysed by 5-methyltetrahydrofolate--homocysteine methyltransferase: metH; 5-methyltetrahydropteroyltriglutamate--homocysteine methyltransferase: metE.
- L-Selenomethionine <=> Selenomethionyl-tRNA(Met). ATP + L-Selenomethionine + tRNA(Met) <=> AMP + Diphosphate + Selenomethionyl-tRNA(Met) (R04773, EC 6.1.1.10). Catalysed by methionyl-tRNA synthetase: metG (WMO13_09050).
- 2',3'-Cyclic GMP <=> Guanosine 3'-phosphate. 2',3'-Cyclic GMP + H2O <=> Guanosine 3'-phosphate (R05135, EC 3.1.4.16). Catalysed by 2',3'-cyclic-nucleotide 2'-phosphodiesterase / 3'-nucleotidase: WMO13_00425.
- Guanosine 3'-phosphate <=> Guanosine. Guanosine 3'-phosphate + H2O <=> Guanosine + Orthophosphate (R02148, EC 3.1.3.6). Catalysed by 2',3'-cyclic-nucleotide 2'-phosphodiesterase / 3'-nucleotidase: WMO13_00425.
- trans-3-Chloroallyl aldehyde <=> trans-3-Chloro-2-propene-1-ol. trans-3-Chloro-2-propene-1-ol + NAD+ <=> trans-3-Chloroallyl aldehyde + NADH + H+ (R05233, EC 1.1.1.1). Catalysed by alcohol dehydrogenase: yiaY.
- cis-3-Chloroallyl aldehyde <=> cis-3-Chloro-2-propene-1-ol. cis-3-Chloro-2-propene-1-ol + NAD+ <=> cis-3-Chloroallyl aldehyde + NADH + H+ (R05234, EC 1.1.1.1). Catalysed by alcohol dehydrogenase: yiaY.
- (R)-Lipoate <=> Lipoyl-AMP. ATP + (R)-Lipoate <=> Diphosphate + Lipoyl-AMP (R07770, EC 6.3.1.20). Catalysed by lipoate---protein ligase: WMO13_05200.
- (S)-2-Aminobutanoate <=> gamma-L-Glutamyl-L-2-aminobutyrate. ATP + L-Glutamate + (S)-2-Aminobutanoate <=> ADP + Orthophosphate + gamma-L-Glutamyl-L-2-aminobutyrate (R10993, EC 6.3.2.2). Catalysed by glutamate---cysteine ligase: gshA.
- gamma-L-Glutamyl-L-2-aminobutyrate <=> Ophthalmate. ATP + gamma-L-Glutamyl-L-2-aminobutyrate + Glycine <=> ADP + Orthophosphate + Ophthalmate (R10994, EC 6.3.2.3). Catalysed by glutathione synthase: gshB.
- (R)-Lipoate <=> Enzyme N6-(lipoyl)lysine. ATP + (R)-Lipoate + [Lipoyl-carrier protein]-L-lysine <=> Protein N6-(lipoyl)lysine + AMP + Diphosphate (R11143, EC 6.3.1.20). Catalysed by lipoate---protein ligase: WMO13_05200.
- H. pylori KDO2-lipid IVA <=> Stearoyl-KDO2-lipid IVA. Octadecanoyl-[acyl-carrier protein] + H. pylori KDO2-lipid IVA <=> Stearoyl-KDO2-lipid IVA + Acyl-carrier protein (R12193, EC 2.3.1.-). Catalysed by Kdo2-lipid IVA lauroyltransferase/acyltransferase: lpxL.
- Acyl-[acyl-carrier protein] <=> Acyl phosphate. Acyl-[acyl-carrier protein] + Orthophosphate <=> Acyl phosphate + Acyl-carrier protein (R12240, EC 2.3.1.274). Catalysed by phosphate acyltransferase: plsX (WMO13_08330).
- (R)-Lipoate <=> Lipoylprotein. ATP + (R)-Lipoate + Glycine cleavage system H <=> Lipoylprotein + AMP + Diphosphate (R12433, EC 6.3.1.20). Catalysed by lipoate---protein ligase: WMO13_05200.
- Dihydrolipoate <=> Dihydrolipoyl-AMP. ATP + Dihydrolipoate <=> Dihydrolipoyl-AMP + Diphosphate (R12434). Catalysed by lipoate---protein ligase: WMO13_05200.
- Acyl-[acyl-carrier protein] + Malonyl-[acyl-carrier protein] <=> 3-Oxoacyl-[acyl-carrier protein] + CO2 + Acyl-carrier protein (R02768, EC 2.3.1.179, 2.3.1.41). Catalysed by 3-oxoacyl-[acyl-carrier-protein] synthase I: fabB; 3-oxoacyl-[acyl-carrier-protein] synthase II: fabF.

[Other genes on the map]
- ccoN (WMO13_03750): cytochrome c oxidase cbb3-type subunit I [K00404; EC 7.1.1.9]
- ccoO (WMO13_03755): cytochrome c oxidase cbb3-type subunit II [K00405]
- petA (WMO13_06320): ubiquinol-cytochrome c reductase iron-sulfur subunit [K00411; EC 7.1.1.8]
- atpB (WMO13_09155): F-type H+-transporting ATPase subunit a [K02108]
- atpE (WMO13_09150): F-type H+-transporting ATPase subunit c [K02110]
- atpA (WMO13_09135): F-type H+/Na+-transporting ATPase subunit alpha [K02111; EC 7.1.2.2, 7.2.2.1]
- atpD (WMO13_09125): F-type H+/Na+-transporting ATPase subunit beta [K02112; EC 7.1.2.2, 7.2.2.1]
- atpG (WMO13_09130): F-type H+-transporting ATPase subunit gamma [K02115]
- cyoD (WMO13_08960): cytochrome o ubiquinol oxidase subunit IV [K02300]
- torC (WMO13_04325): trimethylamine-N-oxide reductase (cytochrome c), cytochrome c-type subunit TorC [K03532]
- mrcB (WMO13_09275): penicillin-binding protein 1B [K05365; EC 2.4.99.28, 3.4.16.4]
- mrdA (WMO13_03130): penicillin-binding protein 2 [K05515; EC 3.4.16.4]

The pathway described above: Metabolic pathways - Ignatzschineria larvae
KEGG pathway ilv01100

[Modules complete in this genome]
- Lysine biosynthesis, DAP dehydrogenase pathway, aspartate => lysine (M00526)
- Cysteine biosynthesis, serine => cysteine (M00021)
- Shikimate pathway, phosphoenolpyruvate + erythrose-4P => chorismate (M00022)
- Phenylalanine biosynthesis, chorismate => phenylpyruvate => phenylalanine (M00024)
- Tyrosine biosynthesis, chorismate => HPP => tyrosine (M00025)
- Ornithine biosynthesis, glutamate => ornithine (M00028)
- De novo purine biosynthesis, PRPP + glutamine => IMP (M00048)
- Adenine ribonucleotide biosynthesis, IMP => ADP,ATP (M00049)
- Guanine ribonucleotide biosynthesis, IMP => GDP,GTP (M00050)
- C1-unit interconversion, prokaryotes (M00140)
- Histidine degradation, histidine => N-formiminoglutamate => glutamate (M00045)
- NADH:quinone oxidoreductase, prokaryotes (M00144)
- Succinate dehydrogenase, prokaryotes (M00149)
- Citrate cycle, first carbon oxidation, oxaloacetate => 2-oxoglutarate (M00010)
- Citrate cycle, second carbon oxidation, 2-oxoglutarate => oxaloacetate (M00011)
- Glycolysis, core module involving three-carbon compounds (M00002)
- Gluconeogenesis, oxaloacetate => fructose-6P (M00003)
- Glycolysis (Embden-Meyerhof pathway), glucose => pyruvate (M00001)
- Glutathione biosynthesis, glutamate => glutathione (M00118)
- Pentose phosphate pathway, non-oxidative phase, fructose-6P => ribose-5P (M00007)
- Proline biosynthesis, glutamate => proline (M00015)
- Coenzyme A biosynthesis, pantothenate => CoA (M00120)
- Biotin biosynthesis, pimeloyl-ACP/CoA => biotin (M00123)
- Cytochrome bc1 complex respiratory unit (M00151)
- F-type ATPase, prokaryotes and chloroplasts (M00157)
- Phosphate acetyltransferase-acetate kinase pathway, acetyl-CoA => acetate (M00579)
- Leucine biosynthesis, 2-oxoisovalerate => 2-oxoisocaproate (M00432)
- Fatty acid biosynthesis, elongation (M00083)
- Pyruvate oxidation, pyruvate => acetyl-CoA (M00307)
- Phosphatidylethanolamine (PE) biosynthesis, PA => PS => PE (M00093)
- Lipoic acid biosynthesis, plants and bacteria, octanoyl-ACP => dihydrolipoyl-E2/H (M00881)
- Pyrimidine deoxyribonucleotide biosynthesis, UDP => dTTP (M00938)
- Proline degradation, proline => glutamate (M00970)
- UDP-GlcNAc biosynthesis, prokaryotes, Fru-6P => UDP-GlcNAc (M00909)
- Thiamine salvage pathway, HMP/HET => TMP (M00899)
- UDP-MurNAc biosynthesis, Fru-6P => UDP-MurNAc (M00995)
- PreQ1 biosynthesis, GTP => 7-Aminomethyl-7-deazaguanine (M00988)
